ec042 (PaulineGHG/aucomana): adenine and adenosine salvage V
Organism: an organism or community that the file does not name
3 reactions and 3 genes.

1. adenosine deaminase (ADENODEAMIN-RXN)
   adenosine + H+ + H2O -> inosine + ammonium  (cytosol)
   Genes: EC042_1791

2. inosine-guanosine kinase (INOSINEKIN-RXN)
   inosine + ATP -> H+ + IMP + ADP  (cytosol)
   Genes: EC042_0515

3. purine nucleoside phosphorylase (ADENPHOSPHOR-RXN)
   adenosine + phosphate <-> adenine + α-D-ribose-1-phosphate  (cytosol)
   Genes: EC042_4881

Genes: EC042_1791, EC042_4881, EC042_0515